KBase model GCF_000300295.4: Pyruvate metabolism
Organism: Piscirickettsia salmonis LF-89 = ATCC VR-1361
7 reactions and 7 genes.
The model file names no subsystems; reactions are grouped by the subsystem or pathway that their identifiers have in BiGG, VMH, KEGG or MetaCyc, so a group may be only a fragment of its pathway.

1. phosphate:oxaloacetate carboxy-lyase (adding phosphate;phosphoenolpyruvate-forming) (rxn00251_c0), EC 4.1.1.31
   Phosphate + Oxaloacetate + H+ <-> H2O + CO2 + Phosphoenolpyruvate  (cytosol)
   Genes: PSLF89_RS31520

2. (S)-malate:NAD+ oxidoreductase (decarboxylating) (rxn00159_c0), EC 1.1.1.38, 1.1.1.39
   NAD + L-Malate -> NADH + CO2 + Pyruvate  (cytosol)
   Genes: PSLF89_RS05670

3. ATP:pyruvate,water phosphotransferase (rxn00147_c0), EC 2.7.9.2
   H2O + ATP + Pyruvate -> Phosphate + AMP + Phosphoenolpyruvate + 3 H+  (cytosol)
   Genes: PSLF89_RS19370

4. Acetyl-CoA:formate C-acetyltransferase (rxn00157_c0), EC 2.3.1.54
   CoA + Pyruvate -> Acetyl-CoA + Formate  (cytosol)

5. (S)-Malate:NADP+ oxidoreductase(oxaloacetate-decarboxylating) (rxn00161_c0), EC 1.1.1.40
   NADP + L-Malate -> NADPH + CO2 + Pyruvate  (cytosol)
   Genes: PSLF89_RS32660

6. (R)-S-Lactoylglutathione hydrolase (rxn01274_c0), EC 3.1.2.6
   H2O + (R)-S-Lactoylglutathione -> GSH + H+ + D-Lactate  (cytosol)
   Genes: PSLF89_RS05785

7. (R)-S-Lactoylglutathione methylglyoxal-lyase (isomerizing) (rxn01834_c0), EC 4.4.1.5
   (R)-S-Lactoylglutathione <-> GSH + 2-Oxopropanal  (cytosol)
   Genes: PSLF89_RS29070 and PSLF89_RS25275